Others in Salmonella enterica subsp enterica serovar Dublin str UC16
Subsystem of AGORA2 Salmonella enterica subsp enterica serovar Dublin str UC16, a genome-scale metabolic model of Salmonella enterica subsp enterica serovar Dublin str UC16, version 2.01. It holds 7 reactions and 10 genes.

1. Carnityl-CoA dehydratse (CRNCDH), EC 4.2.1.149
   L-Carnitinyl-CoA ⇌ crotonobetainyl-CoA + H2O  (cytosol)
   Genes: A670_RS12970 or WP_000004383.1

2. 2,3-dihydroxybenzoate adenylate synthase (DHBS), EC 2.7.7.58
   2,3-Dihydroxybenzoate + ATP + H+ → (2,3-Dihydroxybenzoyl)adenylate + Diphosphate  (cytosol)
   Genes: A670_RS15945

3. Protein arginine iminohydrolase (PARGIH)
   L-Arginyl-Protein + H2O + H+ ⇌ Ammonium + Protein L-citrulline  (cytosol)
   Genes: A670_RS08240

4. NADPH protein-disulfide oxidoreductase (PRODTHLOX)
   NADP+ + Protein dithiol ⇌ H+ + NADPH + Protein disulfide  (cytosol)
   Genes: A670_RS17750

5. Tricarballylate oxidase (TCBO)
   Ubiquinone-8 + Tricarballylate → cis-Aconitate + Ubiquinol-8  (cytosol)
   Genes: A670_RS17185 and A670_RS17180

6. triphosphoribosyl-dephospho-CoA synthase (TPRDPCOAS)
   ATP + Dephospho-CoA + H+ ⇌ Adenine + 2-(5-triphosphoribosyl)-3-dephospho-CoA  (cytosol)
   Genes: A670_RS10270 or WP_000706208.1

7. Peptide-methionine thioredoxin-disulfide S-oxidoreductase (TRDOXOX)
   H2O + Peptide-L-methionine + Oxidized thioredoxin ⇌ Peptide-L-methionine (R)-S-oxide + Reduced thioredoxin  (cytosol)
   Genes: A670_RS16470

Genes: A670_RS12970, WP_000004383.1, A670_RS15945, A670_RS08240, A670_RS17750, A670_RS17185, A670_RS17180, A670_RS10270, WP_000706208.1, A670_RS16470